One subsystem of 1776391.3 (emmamglass/ProbioticsAndWomensHealth), a genome-scale metabolic model of Romboutsia timonensis: 8 reactions and 8 genes.
The model file names no subsystems; reactions are grouped by the subsystem or pathway that their identifiers have in BiGG, VMH, KEGG or MetaCyc, so a group may be only a fragment of its pathway.
The model names genes by KEGG entries, such as roc:HF520_08655. These are probably homologs, not this organism's own genes.

reaction | equation | compartment | EC | gene rule | PMID
Undecaprenyl-diphosphate phosphohydrolase | Bactoprenyl diphosphate + H2O -> Phosphate + 2 H+ + Undecaprenylphosphate | cytosol | 3.6.1.27 | roc:HF520_08655 | -
Udpmurac(Oyl-L-Ala-D-Gamma-Glu-L-Lys-D-Ala-D-Ala):Undecaprenyl-Phosphate Phospho-N-Acetylmuramoyl-Pentapeptide-Transferase | Undecaprenylphosphate + UDPMurAc(oyl-L-Ala-D-gamma-Glu-L-Lys-D-Ala-D-Ala) <-> MurAc(oyl-L-Ala-D-gamma-Glu-L-Lys-D-Ala-D-Ala)-diphospho- undecaprenol + UMP | cytosol | 2.7.8.13 | roc:HF520_10080 | -
Udp-N-Acetylmuramoyl-L-Alanyl-Gamma-D-Glutamyl-Meso-2,6-Diaminopimeloyl-D-Alanyl-D-Alanine:Undecaprenyl-Phosphate Phospho-N-Acetylmuramoyl-Pentapeptide-Transferase | UDP-N-acetylmuramoyl-L-alanyl-D-glutamyl-6-carboxy-L-lysyl-D-alanyl- D-alanine + Undecaprenylphosphate <-> Undecaprenyl-diphospho-N-acetylmuramoyl-L-alanyl-D-glutamyl-meso-2-6-diaminopimeloyl-D-alanyl-D-alanine + UMP | cytosol | 2.7.8.13 | roc:HF520_10080 | -
Udp-N-Acetyl-D-Glucosamine:Undecaprenyl-Diphospho-N-Acetylmuramoyl-L-Alanyl-Gamma-D-Glutamyl-Meso-2,6-Diaminopimeloyl-D-Alanyl-D-Alanine 4-Beta-N-Acetylglucosaminlytransferase | Undecaprenyl-diphospho-N-acetylmuramoyl-L-alanyl-D-glutamyl-meso-2-6-diaminopimeloyl-D-alanyl-D-alanine + UDP-N-acetylglucosamine <-> Undecaprenyl-diphospho-N-acetylmuramoyl--N-acetylglucosamine-L-ala-D-glu-meso-2-6-diaminopimeloyl-D-ala-D-ala + UDP | cytosol | 2.4.1.227 | lxy:O159_16300 or roc:HF520_10065 | -
Udp-N-Acetyl-D-Glucosamine:N-Acetyl-Alpha-D-Muramyl(Oyl-L-Ala-Gamma-D-Glu-L-Lys-D-Ala-D-Ala)-Diphosphoundecaprenol 4-Beta-N-Acetylglucosaminlytransferase | UDP-N-acetylglucosamine + MurAc(oyl-L-Ala-D-gamma-Glu-L-Lys-D-Ala-D-Ala)-diphospho- undecaprenol <-> Undecaprenyl-diphospho-N-acetylmuramoyl-(N-acetylglucosamine)-L-alanyl-gamma-D-glutamyl-L-lysyl-D-alanyl-D-alanine + UDP | cytosol | 2.4.1.227 | lxy:O159_16300 or roc:HF520_10065 | -
Udp-N-Acetylmuramoyl-L-Alanyl-D-Glutamyl-L-Lysine:Alanyl-D-Alanine Ligase (Adp-Forming) | UDP-N-acetylmuramoyl-L-alanyl-D-glutamyl-L-lysine + ATP + Ala-Ala <-> UDP-N-acetylmuramoyl-L-alanyl-D-glutamyl-L-lysyl-D-alanyl-D-alanine + ADP + Phosphate + H+ | cytosol | 6.3.2.10 | halk:CUU95_12670 or roc:HF520_10085 or hmo:HM1_1592 or slac:SKTS_14590 | -
UDP-N-acetylmuramoyl-L-alanyl-D-glutamate:L-lysine ligase | ATP + L-Lysine + UDP-N-acetylmuramoyl-L-alanyl-D-glutamate -> UDP-N-acetylmuramoyl-L-alanyl-gamma-D-glutamyl-L-lysine + ADP + Phosphate + H+ | cytosol | 6.3.2.7 | - | -
UDP-N-acetylmuramoyl-L-alanyl-D-glutamyl-L-lysine:alanyl-D-alanine | ATP + Ala-Ala + UDP-N-acetylmuramoyl-L-alanyl-gamma-D-glutamyl-L-lysine -> UDPMurAc(oyl-L-Ala-D-gamma-Glu-L-Lys-D-Ala-D-Ala) + ADP + Phosphate + H+ | cytosol | 6.3.2.10 | - | -

Subsystem: Peptidoglycan biosynthesis